Streptomycin biosynthesis in Streptococcus pneumoniae serotype 3 (strain OXC141)
Subsystem of Path2Models BMID000000142545, a genome-scale metabolic model of Streptococcus pneumoniae serotype 3 (strain OXC141). It holds 3 reactions and 3 genes.
The model assigns no subsystems; reactions are grouped by the KEGG pathway of their KEGG reaction, so a group may be only a fragment of its pathway. Arrows are two-way because the pipeline did not curate directions.

reaction | equation | compartment | EC | gene rule | PMID
ATP:D-glucose 6-phosphotransferase | H(+) + beta-D-glucose 6-phosphate(2-) + ADP ⇌ ATP + D-glucopyranose | intracellular | 2.7.1.1, 2.7.1.2 | SPNOXC_06130 | -
1D-myo-Inositol 3-phosphate phosphohydrolase | H2O + 1D-myo-inositol 3-phosphate(2-) ⇌ myo-inositol + phosphate | intracellular | 3.1.3.25 | SPNOXC_12350 | -
alpha-D-Glucose 1-phosphate 1,6-phosphomutase | beta-D-glucose 6-phosphate(2-) ⇌ alpha-D-glucose 1-phosphate(2-) | intracellular | 5.4.2.2, 5.4.2.5 | SPNOXC_13110 | -